Pathway: Ether lipid metabolism - Rhizobium sp. 11515TR
KEGG pathway rhr00565
Organism: Rhizobium sp. 11515TR (Prokaryotes > Bacteria > Alphaproteobacteria > Rhizobium)
Genes are placed on KEGG's reference pathway by orthology. The organism may not use every step.
Class: Metabolism > Lipid metabolism

Reactions:
O-1-Alk-1-enyl-2-acyl-sn-glycero-3-phosphoethanolamine => 1-Alkenyl-2-acylglycerol. O-1-Alk-1-enyl-2-acyl-sn-glycero-3-phosphoethanolamine + H2O <=> 1-Alkenyl-2-acylglycerol + Ethanolamine phosphate (R07381, EC 3.1.4.3). Catalysed by phospholipase C: CKA34_18280.
O-1-Alk-1-enyl-2-acyl-sn-glycero-3-phosphoethanolamine => 2-Acyl-1-(1-alkenyl)-sn-glycero-3-phosphate. O-1-Alk-1-enyl-2-acyl-sn-glycero-3-phosphoethanolamine + H2O <=> 2-Acyl-1-(1-alkenyl)-sn-glycero-3-phosphate + Ethanolamine (R07385, EC 3.1.4.4). Catalysed by phospholipase D1/2: CKA34_33625.
